One subsystem of KBase model GCF_000020545.1, a genome-scale metabolic model of Chlorobium phaeobacteroides BS1: 3 reactions and 2 genes.
The model file names no subsystems; reactions are grouped by the subsystem or pathway that their identifiers have in BiGG, VMH, KEGG or MetaCyc, so a group may be only a fragment of its pathway.

1. ATP:propanoate adenylyltransferase, EC 6.2.1.1, 6.2.1.17
   PPi + Propionyladenylate => ATP + Propionate  (cytosol)
   Genes: CPHAMN1_RS02780 and CPHAMN1_RS05835
   KEGG R01354

2. Propanoate:CoA ligase (ADP-forming), EC 6.2.1.13
   ATP + CoA + Propionate <=> ADP + Phosphate + Propionyl-CoA  (cytosol)
   Genes: CPHAMN1_RS02780 and CPHAMN1_RS05835
   KEGG R00920

3. Propionyladenylate:CoA propionyltransferase, EC 6.2.1.1, 6.2.1.17
   CoA + Propionyladenylate => AMP + H+ + Propionyl-CoA  (cytosol)
   Genes: CPHAMN1_RS02780 and CPHAMN1_RS05835
   KEGG R00926

Subsystem: Propanoate metabolism